# Cardiolipin Biosynthesis CL(14:0/22:6(4Z,7Z,10Z,13Z,16Z,19Z)/16:1(9Z)/22:5(7Z,10Z,13Z,16Z,19Z)) (SMP0221372, PW223065)

Organism: Homo sapiens
Category: Metabolite Pathway / Metabolic

## Reactions among these elements
1. Dihydroxyacetone phosphate + NADH => Glycerol 3-phosphate + NAD; catalyst: Glycerol-3-phosphate dehydrogenase [NAD(+)], cytoplasmic (GPD1)
2. CDP-DG(14:0/18:1(9Z)) + Glycerol 3-phosphate => PGP(14:0/18:1(9Z)) + Cytidine monophosphate; catalyst: CDP-diacylglycerol--glycerol-3-phosphate 3-phosphatidyltransferase, mitochondrial
3. Tetradecanoyl-CoA  + Glycerol 3-phosphate => Coenzyme A + LysoPA(14:0/0:0); catalyst: Glycerol-3-phosphate acyltransferase (GPAM), glycerol-3-phosphate acyltransferase
4. LysoPA(14:0/0:0) + Oleoyl-CoA => Coenzyme A + PA(14:0/18:1(9Z)); catalyst: 1-Acyl-sn-glycerol-3-phosphate acyltransferase epsilon

## Proteins
Glycerol-3-phosphate dehydrogenase [NAD(+)], cytoplasmic (GPD1, P21695); 1-Acyl-sn-glycerol-3-phosphate acyltransferase epsilon (AGPAT5, Q9NUQ2); Phosphatidate cytidylyltransferase 2 (CDS2, O95674); CDP-diacylglycerol--glycerol-3-phosphate 3-phosphatidyltransferase, mitochondrial (PGS1, Q32NB8); Phosphatidylglycerophosphatase and protein-tyrosine phosphatase 1 (PTPMT1, Q8WUK0); Cardiolipin synthase (CRLS1, Q9UJA2); Glycerol-3-phosphate acyltransferase

## Genes in the diagram
GPAM

## Metabolites
CDP-DG(14:0/18:1(9Z)); Coenzyme A; Cytidine monophosphate; Cytidine triphosphate; Dihydroxyacetone phosphate; Glycerol 3-phosphate; Hydrogen Ion; LysoPA(14:0/0:0); NAD; NADH; Oleoyl-CoA; PA(14:0/18:1(9Z)); PG(16:0/16:0); PGP(14:0/18:1(9Z)); Phosphate; Pyrophosphate; Tetradecanoyl-CoA ; Water

## Summary
Cardiolipin (CL) is an important component of the inner mitochondrial membrane where it constitutes about 20% of the total lipid composition. It is essential for the optimal function of numerous enzymes that are involved in mitochondrial energy metabolism (Wikipedia). Cardiolipin biosynthesis occurs mainly in the mitochondria, but there also exists an alternative synthesis route for CDP-diacylglycerol that takes place in the endoplasmic reticulum. This second route may supplement this pathway. All membrane-localized enzymes are coloured dark green in the image. First, dihydroxyacetone phosphate (or glycerone phosphate) from glycolysis is used by the cytosolic enzyme glycerol-3-phosphate dehydrogenase [NAD(+)] to synthesize sn-glycerol 3-phosphate. Second, the mitochondrial outer membrane enzyme glycerol-3-phosphate acyltransferase esterifies an acyl-group to the sn-1 position of sn-glycerol 3-phosphate to form 1-acyl-sn-glycerol 3-phosphate (lysophosphatidic acid or LPA). Third, the enzyme 1-acyl-sn-glycerol-3-phosphate acyltransferase converts LPA into phosphatidic acid (PA or 1,2-diacyl-sn-glycerol 3-phosphate) by esterifying an acyl-group to the sn-2 position of the glycerol backbone. PA is then transferred to the inner mitochondrial membrane to continue cardiolipin synthesis. Fourth, magnesium-dependent phosphatidate cytidylyltransferase catalyzes the conversion of PA into CDP-diacylglycerol. Fifth, CDP-diacylglycerol--glycerol-3-phosphate 3-phosphatidyltransferase synthesizes phosphatidylglycerophosphate (PGP). Sixth, phosphatidylglycerophosphatase and protein-tyrosine phosphatase dephosphorylates PGP to form phosphatidylglycerol (PG). Last, cardiolipin synthase catalyzes the synthesis of cardiolipin by transferring a phosphatidyl group from a second CDP-diacylglycerol to PG. It requires a divalent metal cation cofactor.

## References
PMID 16678169, PMID 21173190, PMID 22409430, PMID 16460752, PMID 24549054, PMID 7772607, PMID 14702039, PMID 17974005